Phospholipid Biosynthesis CL(14:0/18:1(9Z)/17:0cycw7/14:0) (SMP0629995)

Organism: Bacteroides pyogenes DSM 20611 = JCM 6294
Category: Metabolite Pathway / Metabolic
Propagated by homology from SMP0001064

Description
Phospholipids are membrane components in E. coli. The major phospholipids of E. coli are phosphatidylethanolamine, phosphatidylglycerol, and cardiolipin. All phospholipids contain sn-glycerol-3-phosphate esterified with fatty acids at the sn-1 and sn-2 positions. The reaction starts from a glycerone phosphate (dihydroxyacetone phosphate) produced in glycolysis. The glycerone phosphate is transformed into an sn-glycerol 3-phosphate (glycerol 3 phosphate) by NADPH-driven glycerol-3-phosphate dehydrogenase. sn-Glycerol 3-phosphate is transformed to a 1-acyl-sn-glycerol 3-phosphate (lysophosphatidic acid). This can be achieved by an sn-glycerol-3-phosphate acyltransferase that interacts either with a long-chain acyl-CoA or with an acyl-[acp]. The 1-acyl-sn-glycerol 3-phosphate is transformed into a 1,2-diacyl-sn-glycerol 3-phosphate (phosphatidic acid) through a 1-acylglycerol-3-phosphate O-acyltransferase. This compound is then converted into a CPD-diacylglycerol through a CTP phosphatidate cytididyltransferase. CPD-diacylglycerol can be transformed either into an L-1-phosphatidylserine or an L-1-phosphatidylglycerol-phosphate through a phosphatidylserine synthase or a phosphatidylglycerophosphate synthase, respectively. The L-1-phosphatidylserine transforms into L-1-phosphatidylethanolamine through a phosphatidylserine decarboxylase. On the other hand, L-1-phosphatidylglycerol-phosphate gets transformed into an L-1-phosphatidyl-glycerol through a phosphatidylglycerophosphatase. These 2 products combine to produce a cardiolipin and an ethanolamine. The L-1 phosphatidyl-glycerol can also interact with cardiolipin synthase resulting in a glycerol and a cardiolipin.

Reactions among these elements
1. PG(17:0cycw7/14:0) + PG(14:0/18:1(9Z)) => Glycerol + CL(14:0/18:1(9Z)/17:0cycw7/14:0); catalysed by cardiolipin synthase
2. LysoPA(14:0/0:0) + Oleoyl-CoA => Coenzyme A + PA(14:0/18:1(9Z)); catalysed by 1-Acyl-sn-glycerol-3-phosphate acyltransferase
3. PA(14:0/18:1(9Z)) + Hydrogen Ion + Cytidine triphosphate => Pyrophosphate + CDP-DG(14:0/18:1(9Z)); catalysed by Phosphatidate cytidylyltransferase

Proteins
Glycerol-3-phosphate dehydrogenase; 1-acyl-sn-glycerol-3-phosphate acyltransferase; Phosphatidate cytidylyltransferase; Cardiolipin synthase; Uncharacterized protein; Phosphatidylglycerophosphatase A; Pyruvate dehydrogenase

Genes in the diagram
JCM6294_1973, JCM6294_201, JCM6294_2426, JCM6294_3600

Metabolites
acyl-[acp] ; a holo-[acyl-carrier protein]; CDP-DG(14:0/18:1(9Z)); CDP-DG(17:0cycw7/14:0); CL(14:0/18:1(9Z)/17:0cycw7/14:0); Cytidine monophosphate; Cytidine triphosphate; Dihydroxyacetone phosphate; Ethanolamine; Glycerol; Glycerol 3-phosphate; L-Serine; LysoPA(14:0/0:0); NADP; NADPH; Oleoyl-CoA; PA(14:0/18:1(9Z)); PE(14:0/18:1(9Z)); PG(14:0/18:1(9Z)); PG(17:0cycw7/14:0); PGP(17:0cycw7/14:0); Protein; PS(14:0/18:1(9Z)); Tetradecanoyl-CoA